Sulfur metabolism in Pseudomonas stutzeri TS44
Subsystem of AGORA2 Pseudomonas stutzeri TS44, a genome-scale metabolic model of Pseudomonas stutzeri TS44, version 2.01. It holds 6 reactions and 10 genes.
Reactions are grouped by the subsystem they have in other AGORA2 strains.

1. Adenosine phosphosulfate reductase (Menaquinol) (APSRmq), EC 1.8.4.8
   Menaquinol 8 + Phosphoadenosine phosphosulfate -> 2 H+ + Menaquinone 8 + adenosine 3,5-bismonophosphate(4-) + Sulfite  (cytoplasm)
   Genes: 477228.3.2699_12.peg

2. sulfite reductase (NADPH2) (SULRi), EC 1.8.1.2
   5 H+ + 3 NADPH + Sulfite -> 3 H2O + Hydrogen sulfide + 3 NADP+  (cytoplasm)
   Genes: 477228.3.1466_14.peg or 477228.3.3938_14.peg

3. Thiosulfate Sulfurtransferase (THSFST), EC 2.8.1.1
   hydrogen cyanide + thiosulfate(2-) <-> H+ + Sulfite + thiocyanate  (cytoplasm)
   Genes: YO5_RS16635
   MetaNetX MNXR68599

4. Sulfate adenyltransferase (SADT2), EC 2.7.7.4
   ATP + GTP + H2O + sulfate -> 5-adenylyl sulfate(2-) + GDP + phosphate + Diphosphate  (cytoplasm)
   Genes: YO5_RS05120 and YO5_RS05130
   MetaNetX MNXR69878

5. AMP,sulfite:thioredoxin-disulfide oxidoreductase(adenosine-5-phosphosulfate-forming) (PAAMOR), EC 1.8.4.10
   H2O + Phosphoadenosine phosphosulfate + Reduced thioredoxin -> AMP + 2 H+ + phosphate + Sulfite + Oxidized thioredoxin  (cytoplasm)
   Genes: YO5_RS13415 and YO5_RS13415
   MetaNetX MNXR81713

6. Thioredoxin reductase (EC 1.8.1.9) (TRDRr)
   H+ + NADPH + Oxidized thioredoxin <-> NADP+ + Reduced thioredoxin  (cytoplasm)
   Genes: YO5_RS17375 or YO5_RS17685 or YO5_RS17945
   MetaNetX MNXR84310